A KEGG organism pathway
Organism: Xenorhabdus nematophila AN6/1 (Prokaryotes > Bacteria > Enterobacteria > Xenorhabdus)
Projected from a reference pathway through KEGG orthologs, so not all of it need apply to this organism.

[Genes]
rpsA (XNC2_1522): 30S ribosomal subunit protein S1 [K02945]
rpsB (XNC2_3860): 30S ribosomal subunit protein S2 [K02967]
rpsC (XNC2_0320): 30S ribosomal subunit protein S3 [K02982]
rpsD (XNC2_0338): 30S ribosomal subunit protein S4 [K02986]
rpsE (XNC2_0331): 30S ribosomal subunit protein S5 [K02988]
rpsF (XNC2_0454): 30S ribosomal subunit protein S6 [K02990]
rpsG (XNC2_4219): 30S ribosomal subunit protein S7, initiates assembly [K02992]
rpsH (XNC2_0328): 30S ribosomal subunit protein S8, and regulator [K02994]
rpsI (XNC2_4029): 30S ribosomal subunit protein S9 [K02996]
rpsJ (XNC2_0313): 30S ribosomal subunit protein S10 [K02946]
rpsK (XNC2_0337): 30S ribosomal subunit protein S11 [K02948]
rpsL (XNC2_4218): 30S ribosomal subunit protein S12 [K02950]
rpsM (XNC2_0336): 30S ribosomal subunit protein S13 [K02952]
rpsN (XNC2_0327): 30S ribosomal subunit protein S14 [K02954]
rpsO (XNC2_0495): 30S ribosomal subunit protein S15 [K02956]
rpsP (XNC2_1244): 30S ribosomal subunit protein S16 [K02959]
rpsQ (XNC2_0323): 30S ribosomal subunit protein S17 [K02961]
rpsR (XNC2_0456): 30S ribosomal subunit protein S18 [K02963]
rpsS (XNC2_0318): 30S ribosomal subunit protein S19 [K02965]
rpsT (XNC2_3640): 30S ribosomal subunit protein S20 [K02968]
rpsU (XNC2_3947): 30S ribosomal subunit protein S21 [K02970]
rplA (XNC2_4225): 50S ribosomal subunit protein L1, regulates synthesis of L1 and L11 [K02863]
rplB (XNC2_0317): 50S ribosomal subunit protein L2 [K02886]
rplC (XNC2_0314): 50S ribosomal subunit protein L3 [K02906]
rplD (XNC2_0315): 50S ribosomal subunit protein L4, regulates expression of S10 operon [K02926]
rplE (XNC2_0326): 50S ribosomal subunit protein L5 [K02931]
rplF (XNC2_0329): 50S ribosomal subunit protein L6 [K02933]
rplL (XNC2_4227): 50S ribosomal subunit protein L7/L12 [K02935]
rplI (XNC2_0457): 50S ribosomal subunit protein L9 [K02939]
rplJ (XNC2_4226): 50S ribosomal subunit protein L10 [K02864]
rplK (XNC2_4224): 50S ribosomal subunit protein L11, N-terminal believed to regulate RelA [K02867]
rplM (XNC2_4030): 50S ribosomal subunit protein L13 [K02871]
rplN (XNC2_0324): 50S ribosomal subunit protein L14 [K02874]
rplO (XNC2_0333): 50S ribosomal subunit protein L15 [K02876]
rplP (XNC2_0321): 50S ribosomal subunit protein L16 [K02878]
rplQ (XNC2_0340): 50S ribosomal subunit protein L17 [K02879]
rplR (XNC2_0330): 50S ribosomal subunit protein L18 [K02881]
rplS (XNC2_1247): 50S ribosomal subunit protein L19 [K02884]
rplT (XNC2_1774): 50S ribosomal subunit protein L20, also posttranslational autoregulator [K02887]
rplU (XNC2_0479): 50S ribosomal subunit protein L21 [K02888]
rplV (XNC2_0319): 50S ribosomal subunit protein L22 [K02890]
rplW (XNC2_0316): 50S ribosomal subunit protein L23 [K02892]
rplX (XNC2_0325): 50S ribosomal subunit protein L24 [K02895]
rplY (XNC2_3024): 50S ribosomal subunit protein L25 [K02897]
rpmA (XNC2_0480): 50S ribosomal subunit protein L27 [K02899]
rpmB (XNC2_0177): 50S ribosomal subunit protein L28 [K02902]
rpmC (XNC2_0322): 50S ribosomal subunit protein L29 [K02904]
rpmD (XNC2_0332): 50S ribosomal subunit protein L30 [K02907]
XNC2_0009: hypothetical protein [K02909]
XNC2_0010: hypothetical protein [K02909]
rpmE (XNC2_0226): 50S ribosomal subunit protein L31 [K02909]
rpmF (XNC2_2637): 50S ribosomal subunit protein L32 [K02911]
rpmG (XNC2_0176): 50S ribosomal subunit protein L33 [K02913]
rpmH (XNC2_4488): 50S ribosomal subunit protein L34 [K02914]
rpmI (XNC2_1773): 50S ribosomal subunit protein A [K02916]
XNC2_0008: 50S ribosomal protein L36 [K02919]
rpmJ (XNC2_0335): 50S ribosomal subunit protein X [K02919]
XNC2_16s_rRNA_7: ribosomal RNA 16S ribosomal RNA [K01977]
XNC2_16s_rRNA_2: ribosomal RNA 16S ribosomal RNA [K01977]
XNC2_16s_rRNA_6: ribosomal RNA 16S ribosomal RNA [K01977]
XNC2_16s_rRNA_4: ribosomal RNA 16S ribosomal RNA [K01977]
XNC2_16s_rRNA_1: ribosomal RNA 16S ribosomal RNA [K01977]
XNC2_16s_rRNA_3: ribosomal RNA 16S ribosomal RNA [K01977]
XNC2_16s_rRNA_5: ribosomal RNA 16S ribosomal RNA [K01977]
XNC2_23s_rRNA_3: ribosomal RNA 23S ribosomal RNA [K01980]
XNC2_23s_rRNA_6: ribosomal RNA 23S ribosomal RNA [K01980]
XNC2_23s_rRNA_4: ribosomal RNA 23S ribosomal RNA [K01980]
XNC2_23s_rRNA_2: ribosomal RNA 23S ribosomal RNA [K01980]
XNC2_23s_rRNA_5: ribosomal RNA 23S ribosomal RNA [K01980]
XNC2_23s_rRNA_1: ribosomal RNA 23S ribosomal RNA [K01980]
XNC2_23s_rRNA_7: ribosomal RNA 23S ribosomal RNA [K01980]
XNC2_5s_rRNA_1: ribosomal RNA 5S ribosomal RNA [K01985]
XNC2_5s_rRNA_8: ribosomal RNA 5S ribosomal RNA [K01985]
XNC2_5s_rRNA_7: ribosomal RNA 5S ribosomal RNA [K01985]
XNC2_5s_rRNA_6: ribosomal RNA 5S ribosomal RNA [K01985]
XNC2_5s_rRNA_3: ribosomal RNA 5S ribosomal RNA [K01985]
XNC2_5s_rRNA_2: ribosomal RNA 5S ribosomal RNA [K01985]
XNC2_5s_rRNA_4: ribosomal RNA 5S ribosomal RNA [K01985]
XNC2_5s_rRNA_5: ribosomal RNA 5S ribosomal RNA [K01985]

The pathway described above: Ribosome - Xenorhabdus nematophila AN6/1
KEGG pathway xnm03010
Class: Genetic Information Processing > Translation
